104628.50 (emmamglass/ProbioticsAndWomensHealth): Drug metabolism - other enzymes
Organism: Helicobacter suis
4 reactions and 5 genes.
The model file names no subsystems; reactions are grouped by the subsystem or pathway that their identifiers have in BiGG, VMH, KEGG or MetaCyc, so a group may be only a fragment of its pathway.
Gene identifiers with a prefix, such as hhe:HH_1352, appear to be sequence matches in KEGG and can belong to other species.

1. alpha-fluoro-beta-ureidopropionic acid amidohydrolase (rxn11756_c), EC 3.5.1.6
   2-Fluoro-3-ureidopropionic acid + H2O + 2 H+ → alpha-Fluoro-beta-alanine + CO2 + NH3  (cytosol)
   Genes: hhe:HH_1352

2. 5'-deoxy-5-fluorocytidine aminohydrolase (rxn11749_c), EC 3.5.4.5
   5'-Deoxy-5-fluorocytidine + H2O + H+ ⇌ Doxifluridine + NH3  (cytosol)
   Genes: dau:Daud_2046

3. 6-thioinosine 5'-monophosphate:NAD+ oxidoreductase (rxn11768_c), EC 1.1.1.205
   6-Thioinosine 5'-monophosphate + H2O + NAD ⇌ 6-Thioxanthine 5'-monophosphate + NADH + H+  (cytosol)
   Genes: hbi:HBZC1_08710 or fcn:FN3523_0610

4. 6-Thioxanthine 5'-Monophosphate:L-Glutamine Amido-Ligase (Amp-Forming) (rxn11772_c), EC 6.3.5.2
   6-Thioxanthine 5'-monophosphate + H2O + ATP + L-Glutamine ⇌ 6-Thioguanosine monophosphate + PPi + AMP + L-Glutamate + 3 H+  (cytosol)
   Genes: hbi:HBZC1_06860

Genes: hhe:HH_1352, dau:Daud_2046, hbi:HBZC1_06860, hbi:HBZC1_08710, fcn:FN3523_0610